One subsystem of NT5026 (franciscozorrilla/melanie_screen_GEMs), a genome-scale metabolic model of an organism or community that the file does not name: 12 reactions and 9 genes.
The model file names no subsystems; reactions are grouped by the subsystem or pathway that their identifiers have in BiGG, VMH, KEGG or MetaCyc, so a group may be only a fragment of its pathway.

reaction | equation | compartment | EC | gene rule | PMID
3-hydroxypimeloyl-CoA dehydrogenase | NAD+ + 3-Hydroxypimelyl-CoA ⇌ H+ + NADH + 3-Oxopimeloyl-CoA | cytosol | 1.1.1.35 | NZ_CP022464_2_4646 | -
Oxopimelylcoa:glutarylcoa acyltransferase | CoA + 3-Oxopimeloyl-CoA ⇌ Acetyl-CoA + 5 H+ + Glutaryl-CoA | cytosol | 2.3.1.16 | NZ_CP022464_2_4852 | -
Benzyl alcohol dehydrogenase | NAD+ + Benzyl alcohol ⇌ H+ + NADH + Benzaldehyde | cytosol | 1.1.1.90 | NZ_CP022464_2_4123 | -
Benzaldehyde dehydrogenase | H2O + NAD+ + Benzaldehyde → 2 H+ + NADH + Benzoate | cytosol | 1.2.1.29 | NZ_CP022464_2_4122 | -
Succinyl:benzoate CoA transferase | 4 H+ + Succinyl-CoA + Benzoate ⇌ Succinate + Benzoyl-CoA | cytosol | - | - | -
BenzoylCoA reductase (Ech associated, periplasm) 6 protons | 6 H+ [periplasm] + Benzoyl-CoA [cytosol] + Ferredoxin (reduced form 4:2) [cytosol] ⇌ 4 H+ [cytosol] + Cyclohexa-1,5-dienecarbonyl-CoA [cytosol] + Ferredoxin (oxidized form 4:2) [cytosol] | several | - | NZ_CP022464_2_4716 or (NZ_CP022464_2_4716 and NZ_CP022464_2_853) | -
Cyclohexa-1,5-dienecarbonyl-CoA hydro-lyase | H2O + Cyclohexa-1,5-dienecarbonyl-CoA ⇌ 6-Hydroxycyclohex-1-ene-1-carboxyl-CoA | cytosol | 4.2.1.100 | - | -
6-hydroxycyclohex-1-ene-1-carbonyl CoA dehydrogenase | NAD+ + 6-Hydroxycyclohex-1-ene-1-carboxyl-CoA ⇌ 5 H+ + NADH + 6-oxocyclohex-1-ene-1-carboxyl-CoA | cytosol | 1.1.1.368 | - | -
Succinyl:4-hydroxybenzoate CoA transferase | 4-Hydroxybenzoate + Succinyl-CoA ⇌ Succinate + 4 hydroxybenoyl CoA | cytosol | - | - | -
4-hydroxybenzoylCoA reducatse | 6 H+ + 4 hydroxybenoyl CoA + Ferredoxin (reduced form 4:2) → H2O + Benzoyl-CoA + Ferredoxin (oxidized form 4:2) | cytosol | - | NZ_CP022464_2_3985 and NZ_CP022464_2_3986 and NZ_CP022464_2_3987 | -
6-oxo-cyclohex-1-ene-carbonyl-CoA hydrolase | 3-Hydroxypimelyl-CoA → 4 H+ + 2 H2O + 6-oxocyclohex-1-ene-1-carboxyl-CoA | cytosol | 3.7.1.21 | - | -
VNDH 2 | H2O + NAD+ + 4-Hydroxybenzaldehyde → 4-Hydroxybenzoate + 2 H+ + NADH | cytosol | 1.2.1.64 | NZ_CP022464_2_4122 | -

Genes: NZ_CP022464_2_4646, NZ_CP022464_2_3985, NZ_CP022464_2_3986, NZ_CP022464_2_3987, NZ_CP022464_2_4716, NZ_CP022464_2_853, NZ_CP022464_2_4123, NZ_CP022464_2_4122, NZ_CP022464_2_4852

Subsystem: Aromatic Compound degradation